# Cardiolipin Biosynthesis CL(16:0/22:5(7Z,10Z,13Z,16Z,19Z)/22:5(4Z,7Z,10Z,13Z,16Z)/18:1(9Z)) (SMP0092901, PW093922)

Organism: Rattus norvegicus
Category: Metabolic

## Summary
Cardiolipin (CL) is an important component of the inner mitochondrial membrane where it constitutes about 20% of the total lipid composition. It is essential for the optimal function of numerous enzymes that are involved in mitochondrial energy metabolism (Wikipedia). Cardiolipin biosynthesis occurs mainly in the mitochondria, but there also exists an alternative synthesis route for CDP-diacylglycerol that takes place in the endoplasmic reticulum. This second route may supplement this pathway. All membrane-localized enzymes are coloured dark green in the image. First, dihydroxyacetone phosphate (or glycerone phosphate) from glycolysis is used by the cytosolic enzyme glycerol-3-phosphate dehydrogenase [NAD(+)] to synthesize sn-glycerol 3-phosphate. Second, the mitochondrial outer membrane enzyme glycerol-3-phosphate acyltransferase esterifies an acyl-group to the sn-1 position of sn-glycerol 3-phosphate to form 1-acyl-sn-glycerol 3-phosphate (lysophosphatidic acid or LPA). Third, the enzyme 1-acyl-sn-glycerol-3-phosphate acyltransferase converts LPA into phosphatidic acid (PA or 1,2-diacyl-sn-glycerol 3-phosphate) by esterifying an acyl-group to the sn-2 position of the glycerol backbone. PA is then transferred to the inner mitochondrial membrane to continue cardiolipin synthesis. Fourth, magnesium-dependent phosphatidate cytidylyltransferase catalyzes the conversion of PA into CDP-diacylglycerol. Fifth, CDP-diacylglycerol--glycerol-3-phosphate 3-phosphatidyltransferase synthesizes phosphatidylglycerophosphate (PGP). Sixth, phosphatidylglycerophosphatase and protein-tyrosine phosphatase dephosphorylates PGP to form phosphatidylglycerol (PG). Last, cardiolipin synthase catalyzes the synthesis of cardiolipin by transferring a phosphatidyl group from a second CDP-diacylglycerol to PG. It requires a divalent metal cation cofactor.

## Proteins
Phosphatidate cytidylyltransferase (Cds2, G3V8W2); Phosphatidylglycerophosphatase and protein-tyrosine phosphatase 1 (Ptpmt1, G3V7B6); CDP-diacylglycerol--glycerol-3-phosphate 3-phosphatidyltransferase (Pgs1, D4A5W8); Cardiolipin synthase (CMP-forming) (Crls1, Q5U2V5); Glycerol-3-phosphate dehydrogenase [NAD(+)] (Gpd1l, D3ZAP9); Glycerol-3-phosphate acyltransferase 2, mitochondrial (Gpat2, D3ZI76); 1-acylglycerol-3-phosphate O-acyltransferase 1

## Metabolites
CDP-DG(16:0/22:5(7Z,10Z,13Z,16Z,19Z)); CDP-DG(22:5(4Z,7Z,10Z,13Z,16Z)/18:1(9Z)); CL(16:0/22:5(7Z,10Z,13Z,16Z,19Z)/22:5(4Z,7Z,10Z,13Z,16Z)/18:1(9Z)); Clupanodonoyl-CoA; Coenzyme A; Cytidine monophosphate; Cytidine triphosphate; Dihydroxyacetone phosphate; Glycerol 3-phosphate; Hydrogen Ion; LPA(16:0/0:0); NAD; NADH; PA(16:0/22:5(7Z,10Z,13Z,16Z,19Z)); PG(16:0/22:5(7Z,10Z,13Z,16Z,19Z)); PGP(16:0/22:5(7Z,10Z,13Z,16Z,19Z)); Palmityl-CoA; Phosphate; Pyrophosphate; Water

## Reactions
1. NADH + Dihydroxyacetone phosphate + Hydrogen Ion => NAD + Glycerol 3-phosphate; catalysed by Glycerol-3-phosphate dehydrogenase [NAD(+)], cytoplasmic (Gpd1l)
2. Palmityl-CoA + Glycerol 3-phosphate => Coenzyme A + LPA(16:0/0:0); catalysed by Glycerol-3-phosphate acyltransferase 2, mitochondrial (Gpat2)
3. Clupanodonoyl-CoA + LPA(16:0/0:0) => Coenzyme A + PA(16:0/22:5(7Z,10Z,13Z,16Z,19Z)); catalysed by 1-acylglycerol-3-phosphate O-acyltransferase 1
4. Transport: PA(16:0/22:5(7Z,10Z,13Z,16Z,19Z)) [Mitochondrial Outer Membrane] => PA(16:0/22:5(7Z,10Z,13Z,16Z,19Z)) [Mitochondrial Inner Membrane]
5. PA(16:0/22:5(7Z,10Z,13Z,16Z,19Z)) + Cytidine triphosphate => CDP-DG(16:0/22:5(7Z,10Z,13Z,16Z,19Z)) + Pyrophosphate; catalysed by Phosphatidate cytidylyltransferase (Cds2); EC 2.7.7.41
6. CDP-DG(16:0/22:5(7Z,10Z,13Z,16Z,19Z)) + Glycerol 3-phosphate => Cytidine monophosphate + PGP(16:0/22:5(7Z,10Z,13Z,16Z,19Z)); catalysed by CDP-diacylglycerol--glycerol-3-phosphate 3-phosphatidyltransferase (Pgs1); EC 2.7.8.5
7. Water + PGP(16:0/22:5(7Z,10Z,13Z,16Z,19Z)) => PG(16:0/22:5(7Z,10Z,13Z,16Z,19Z)) + Phosphate; catalysed by Phosphatidylglycerophosphatase and protein-tyrosine phosphatase 1 (Ptpmt1)
8. CDP-DG(22:5(4Z,7Z,10Z,13Z,16Z)/18:1(9Z)) + PG(16:0/22:5(7Z,10Z,13Z,16Z,19Z)) => Cytidine monophosphate + CL(16:0/22:5(7Z,10Z,13Z,16Z,19Z)/22:5(4Z,7Z,10Z,13Z,16Z)/18:1(9Z)); catalysed by Cardiolipin synthase (CMP-forming) (Crls1)

## Linked pathways
Glycolysis via Dihydroxyacetone phosphate